One subsystem of Path2Models BMID000000140651, a genome-scale metabolic model of Mycoplasma crocodyli (strain ATCC 51981 / MP145): 9 reactions and 6 genes.
The model assigns no subsystems; reactions are grouped by the KEGG pathway of their KEGG reaction, so a group may be only a fragment of its pathway. Arrows are two-way because the pipeline did not curate directions.

- pyruvate + glyoxylate <-> 4-hydroxy-2-oxoglutarate(2-) in the intracellular. 4-hydroxy-2-oxoglutarate glyoxylate-lyase (pyruvate-forming) (EC 4.1.1.3, 4.1.2.14, 4.1.3.16), encoded by MCRO_0394 or MetaCyc_GI47_386_MONOMER. KEGG R00470.
- H2O + 10-formyltetrahydrofolate(2-) <-> H(+) + formate + (6S)-5,6,7,8-tetrahydrofolate in the intracellular. 10-Formyltetrahydrofolate amidohydrolase (EC 3.5.1.10), no gene assigned. KEGG R00944.
- (6R)-5,10-methylenetetrahydrofolate + H2O + glycine <-> L-serine + (6S)-5,6,7,8-tetrahydrofolate in the intracellular. 5,10-Methylenetetrahydrofolate:glycine hydroxymethyltransferase (EC 2.1.2.1), encoded by MCRO_0311 or MetaCyc_GI47_307_MONOMER. KEGG R00945.
- L-serine + glyoxylate <-> glycine + 3-hydroxypyruvate in the intracellular. L-Serine:glyoxylate aminotransferase (EC 2.6.1.45), encoded by MCRO_0311. KEGG R00588.
- glycine + (6S)-5,6,7,8-tetrahydrofolate + NAD(+) <-> NADH(2-) + CO(2) + NH4(+) + (6R)-5,10-methylenetetrahydrofolate in the intracellular. glycine synthase (EC 1.4.4.2, 1.8.1.4, 2.1.2.10), no gene assigned. KEGG R01221.
- H(+) + NADH(2-) + glycolaldehyde <-> ethylene glycol + NAD(+) in the intracellular. 1,2-Ethanediol:NAD+ oxidoreductase (EC 1.1.1.77), encoded by MCRO_0019 or MetaCyc_GI47_19_MONOMER. KEGG R01781.
- H(+) + NADH(2-) + oxaloacetate <-> NAD(+) + (S)-malate in the intracellular. (S)-malate:NAD+ oxidoreductase (EC 1.1.1.299, 1.1.1.37, 1.1.1.38), no gene assigned. KEGG R00342.
- H2O + cis-aconitate(3-) <-> citrate in the intracellular. citrate hydro-lyase (cis-aconitate-forming) (EC 4.2.1.3, 4.2.1.4), no gene assigned. KEGG R01325.
- H2O + acetyl-CoA(4-) + oxaloacetate <-> H(+) + CoA + citrate in the intracellular. acetyl-CoA:oxaloacetate C-acetyltransferase (thioester-hydrolysing) (EC 2.3.3.1, 2.3.3.3, 4.1.3.7), no gene assigned. KEGG R00351.

Subsystem: Glyoxylate and dicarboxylate metabolism